Pathway: Carbapenem biosynthesis - Salmonella enterica subsp. enterica serovar Typhimurium UK-1
KEGG pathway sej00332
Organism: Salmonella enterica subsp. enterica serovar Typhimurium UK-1 (Prokaryotes > Bacteria > Enterobacteria > Salmonella)
Genes are placed on KEGG's reference pathway by orthology. The organism may not use every step.
Class: Metabolism > Biosynthesis of other secondary metabolites

[Reactions]
* L-Glutamate => L-Glutamyl 5-phosphate. ATP + L-Glutamate <=> ADP + L-Glutamyl 5-phosphate (R00239, EC 2.7.2.11). Catalysed by glutamate 5-kinase: proB (STMUK_0328).
* L-Glutamyl 5-phosphate => L-Glutamate 5-semialdehyde. L-Glutamate 5-semialdehyde + Orthophosphate + NADP+ <=> L-Glutamyl 5-phosphate + NADPH + H+ (R03313, EC 1.2.1.41). Catalysed by glutamate-5-semialdehyde dehydrogenase: proA (STMUK_0329).
